Organism: Homo sapiens
Category: Metabolite Pathway / Metabolic

Description
A triglyceride (TG, triacylglycerol, TAG, or triacylglyceride) is an ester derived from glycerol and three fatty acids. Triglycerides are the main constituents of body fat in humans and other animals, as well as vegetable fat. They are also present in the blood to enable the bidirectional transference of adipose fat and blood glucose from the liver, and are a major component of human skin oils. (Wikipedia) De novo biosynthesis of triglycerides is also known as the phosphatidic acid pathway, and it is mainly associated with the liver and adipose tissue. All membrane-localized enzymes are coloured dark green in the image. First, dihydroxyacetone phosphate (or glycerone phosphate) from glycolysis is used by the cytosolic enzyme glycerol-3-phosphate dehydrogenase [NAD(+)] to synthesize sn-glycerol 3-phosphate. Second, the mitochondrial outer membrane enzyme glycerol-3-phosphate acyltransferase esterifies an acyl-group to the sn-1 position of sn-glycerol 3-phosphate to form 1-acyl-sn-glycerol 3-phosphate (lysophosphatidic acid or LPA). The next three steps are localized to the endoplasmic reticulum membrane. The enzyme 1-acyl-sn-glycerol-3-phosphate acyltransferase converts LPA into phosphatidic acid (1,2-diacyl-sn-glycerol 3-phosphate) by esterifying an acyl-group to the sn-2 position of the glycerol backbone. Next, magnesium-dependent phosphatidate phosphatase catalyzes the conversion of phosphatidic acid into diacylglycerol. Last, the enzyme diacylglycerol O-acyltransferase synthesizes triacylglycerol from diacylglycerol and a fatty acyl-CoA.

Reactions and transport
1. NADH + Dihydroxyacetone phosphate + Hydrogen Ion => NAD + Glycerol 3-phosphate; catalyst: Glycerol-3-phosphate dehydrogenase [NAD(+)], cytoplasmic (GPD1)
2. Linoleoyl-CoA + Glycerol 3-phosphate => Coenzyme A + LPA(18:2(9Z,12Z)/0:0); catalyst: Glycerol-3-phosphate acyltransferase 1, mitochondrial (GPAM)
3. Oleoyl-CoA + LPA(18:2(9Z,12Z)/0:0) => Coenzyme A + PA(18:2(9Z,12Z)/18:1(9Z)); catalyst: 1-acyl-sn-glycerol-3-phosphate acyltransferase alpha (AGPAT1)
4. Water + PA(18:2(9Z,12Z)/18:1(9Z)) => DG(18:2(9Z,12Z)/18:1(9Z)/0:0) + Phosphate; catalyst: Phosphatidate phosphatase LPIN1 (LPIN1)
5. DG(18:2(9Z,12Z)/18:1(9Z)/0:0) + Eicosatetraenoyl-CoA => Coenzyme A + TG(18:2(9Z,12Z)/18:1(9Z)/20:4(8Z,11Z,14Z,17Z)); catalyst: Diacylglycerol O-acyltransferase 1 (DGAT1)

Linked pathways
Glycolysis via Dihydroxyacetone phosphate

Proteins
1-acyl-sn-glycerol-3-phosphate acyltransferase alpha (AGPAT1, Q99943); Diacylglycerol O-acyltransferase 1 (DGAT1, O75907); Glycerol-3-phosphate acyltransferase 1, mitochondrial (GPAM, Q9HCL2); Glycerol-3-phosphate dehydrogenase [NAD(+)], cytoplasmic (GPD1, P21695); Phosphatidate phosphatase LPIN1 (LPIN1, Q14693)

Metabolites
Coenzyme A; DG(18:2(9Z,12Z)/18:1(9Z)/0:0); Dihydroxyacetone phosphate; Eicosatetraenoyl-CoA; Glycerol 3-phosphate; Hydrogen Ion; LPA(18:2(9Z,12Z)/0:0); Linoleoyl-CoA; NAD; NADH; Oleoyl-CoA; PA(18:2(9Z,12Z)/18:1(9Z)); Phosphate; TG(18:2(9Z,12Z)/18:1(9Z)/20:4(8Z,11Z,14Z,17Z)); Water

References
PMID 18238778, PMID 21873652, PMID 16214399, PMID 8944226, PMID 24549054, PMID 7772607, PMID 14702039, PMID 17974005

Pathway: De Novo Triacylglycerol Biosynthesis TG(18:2(9Z,12Z)/18:1(9Z)/20:4(8Z,11Z,14Z,17Z)) (SMP0024241, PW025116)